One carbon pool by folate in Lachnoclostridium sp. An131
Subsystem of 1965555.0 (lanl/friendlyNets), a genome-scale metabolic model of Lachnoclostridium sp. An131. It holds 10 reactions and 10 genes.
The model file names no subsystems; reactions are grouped by the subsystem or pathway that their identifiers have in BiGG, VMH, KEGG or MetaCyc, so a group may be only a fragment of its pathway.

1. 5-methyltetrahydrofolate:NADP+ oxidoreductase (rxn00910_c0), EC 1.5.1.20
   NADP + 5-Methyltetrahydrofolate <=> NADPH + 5-10-Methylenetetrahydrofolate + H+  (cytosol)
   Genes: WP_087164936.1 or WP_087165497.1

2. 5,10-methylenetetrahydrofolate:NADP+ oxidoreductase (rxn00907_c0), EC 1.5.1.5
   NADP + 5-10-Methylenetetrahydrofolate <=> 5-10-Methenyltetrahydrofolate + NADPH  (cytosol)
   Genes: WP_087165648.1

3. 5,10-Methenyltetrahydrofolate 5-hydrolase(decyclizing) (rxn01211_c0), EC 3.5.4.9
   H2O + 5-10-Methenyltetrahydrofolate <=> H+ + 10-Formyltetrahydrofolate  (cytosol)
   Genes: WP_087165648.1

4. 5-Formiminotetrahydrofolate ammonia-lyase (cyclizing) (rxn01654_c0), EC 4.3.1.4
   NH3 + 5-10-Methenyltetrahydrofolate => 5-Formiminotetrahydrofolate + 2 H+  (cytosol)
   Genes: WP_087165649.1

5. rxn03005 (rxn03005_c0), EC 2.1.2.2
   N-Formyl-GAR + 2 H+ + Tetrahydrofolate <=> GAR + H2O + 5-10-Methenyltetrahydrofolate  (cytosol)
   Genes: WP_087163841.1

6. S-Aminomethyldihydrolipoylprotein:(6S)-tetrahydrofolate aminomethyltransferase (ammonia-forming) (rxn01652_c0), EC 2.1.2.10
   H2O + 5-10-Methenyltetrahydrofolate <=> H+ + 5-Formyltetrahydrofolate  (cytosol)
   Genes: WP_087164440.1

7. 5-Formyltetrahydrofolate cyclo-ligase (ADP-forming) (rxn01653_c0), EC 6.3.3.2
   5-Formyltetrahydrofolate + ATP => ADP + Phosphate + 5-10-Methenyltetrahydrofolate  (cytosol)
   Genes: WP_242963695.1

8. Formate:tetrahydrofolate ligase (ADP-forming) (rxn00690_c0), EC 6.3.4.3
   ATP + Formate + Tetrahydrofolate => ADP + Phosphate + 10-Formyltetrahydrofolate  (cytosol)
   Genes: WP_087165650.1

9. 5,6,7,8-Tetrahydrofolate:NADP+ oxidoreductase (rxn00686_c0), EC 1.5.1.3
   NADP + Tetrahydrofolate <=> NADPH + H+ + Dihydrofolate  (cytosol)
   Genes: WP_087164432.1 or WP_087163426.1

10. Dihydrofolate:NADP+ oxidoreductase (rxn01602_c0), EC 1.5.1.3
   Dihydrofolate + NADP <=> Folate + NADPH + H+  (cytosol)
   Genes: WP_087164432.1 or WP_087163426.1

Genes: WP_087164936.1, WP_087165497.1, WP_087165648.1, WP_087165649.1, WP_242963695.1, WP_087165650.1, WP_087163841.1, WP_087164440.1, WP_087164432.1, WP_087163426.1